chitin derivatives degradation in Faecalibacterium taiwanense
Subsystem of faecalibacterium_taiwanense (brovolia/bacmodel), a genome-scale metabolic model of Faecalibacterium taiwanense. It holds 5 reactions and 3 genes.

1. ATP:D-glucosamine 6-phosphotransferase, EC 2.7.1.1, 2.7.1.2
   ATP + GLUM -> H+ + ADP + D-Glucosamine phosphate  (cytosol)
   Genes: scaffold4_size319973_18

2. D-glucosamine-6-phosphate aminohydrolase (ketol isomerizing), EC 3.5.99.6
   H2O + D-Glucosamine phosphate -> NH3 + D-fructose-6-phosphate  (cytosol)
   Genes: scaffold10_size101087_63

3. D-glucosamine-6-phosphate aminohydrolase (ketol isomerizing), EC 3.5.99.6
   H2O + D-Glucosamine phosphate -> NH3 + 6-O-phosphonato-beta-D-fructofuranose  (cytosol)
   Genes: scaffold10_size101087_63

4. N-Acetyl-D-glucosamine-6-phosphate amidohydrolase, EC 3.5.1.25
   H2O + N-Acetyl-D-glucosamine 6-phosphate -> Acetate + D-Glucosamine phosphate  (cytosol)
   Genes: scaffold5_size311984_145

5. N-Acetyl-D-galactosamine 6-phosphate amidohydrolase, EC 3.5.1.25
   H2O + N-Acetyl-D-galactosamine 6-phosphate <-> Acetate + D-Galactosamine 6-phosphate  (cytosol)
   Genes: scaffold5_size311984_145

Genes: scaffold10_size101087_63, scaffold4_size319973_18, scaffold5_size311984_145